Homogentisate Pathway in Pseudomonas putida KT2440
Subsystem of Pp12_14_07_ (auz107/DS_Lab), a genome-scale metabolic model of Pseudomonas putida KT2440. It holds 7 reactions and 8 genes.

1. 4-Hydroxyphenylpyruvate:oxygen oxidoreductase (34HPPOR), EC 1.13.11.27
   3-(4-Hydroxyphenyl)pyruvate + O2 -> CO2 + Homogentisate  (cytoplasm)
   Genes: PP_3433

2. Homogentisate:oxygen 1,2-oxidoreductase (decyclizing) (HGNTOR), EC 1.13.11.5
   Homogentisate + O2 -> 4-Maleylacetoacetate + H+  (cytoplasm)
   Genes: PP_4621

3. maleylacetoacetate isomerase (MACACI), EC 5.2.1.2
   4-Maleylacetoacetate -> 4-Fumarylacetoacetate  (cytoplasm)
   Genes: PP_4619

4. fumarylacetoacetase (FUMAC), EC 3.7.1.2
   4-Fumarylacetoacetate + H2O -> Acetoacetate + Fumarate + H+  (cytoplasm)
   Genes: PP_4620

5. 6,7-dihydropteridine reductase (DHPR), EC 1.5.1.34
   6,7-Dihydrobiopterin + H+ + NADH -> NAD+ + Tetrahydrobiopterin  (cytoplasm)
   Genes: PP_2432

6. L-Phenylalanine,tetrahydrobiopterin:oxygen oxidoreductase (4-hydroxylating) (PHETHPTOX), EC 1.14.16.1, 1.14.16.4
   O2 + L-Phenylalanine + Tetrahydrobiopterin -> 6,7-Dihydrobiopterin + H2O + L-Tyrosine  (cytoplasm)
   Genes: PP_4490

7. tyrosine transaminase (TYRTA), EC 2.6.1.1, 2.6.1.5, 2.6.1.57
   2-Oxoglutarate + L-Tyrosine <-> 3-(4-Hydroxyphenyl)pyruvate + L-Glutamate  (cytoplasm)
   Genes: PP_1972 or PP_3590